One subsystem of 1196186.3 (emmamglass/PATHGENN), a genome-scale metabolic model of Listeria monocytogenes serotype 1/2a str. 08-7669: 4 reactions and 3 genes.
The model file names no subsystems; reactions are grouped by the subsystem or pathway that their identifiers have in BiGG, VMH, KEGG or MetaCyc, so a group may be only a fragment of its pathway.
Identifiers like reh:H16_B1699 are KEGG genes, often of other species, which seem to stand in for this genome's matching genes.

1. 2-phenyl-1,3-propanediol monocarbamate:NAD+ oxidoreductase, EC 1.1.1.1
   2-Phenyl-1,3-propanediol monocarbamate + NAD <=> 3-Carbamoyl-2-phenylpropionaldehyde + NADH + H+  (cytosol)
   Genes: reh:H16_B1699 or btw:BF38_4662

2. 4-hydroxy-5-phenyltetrahydro-1,3-oxazin-2-one:NAD+ oxidoreductase, EC 1.1.1.1
   4-Hydroxy-5-phenyltetrahydro-1,3-oxazin-2-one + NAD => 5-Phenyl-1,3-oxazinane-2,4-dione + NADH + H+  (cytosol)
   Genes: reh:H16_B1699 or btw:BF38_4662

3. alcophosphamide:NAD+ oxidoreductase, EC 1.1.1.1
   Aldophosphamide + NADH + H+ <=> Alcophosphamide + NAD  (cytosol)
   Genes: reh:H16_B1699 or btw:BF38_4662

4. 4-Glutathionyl Cyclophosphamide Hydrolase, EC 2.5.1.18
   GSH + Aldophosphamide <=> 4-Glutathionyl cyclophosphamide + H2O  (cytosol)
   Genes: sar:SAR0971

Genes: reh:H16_B1699, btw:BF38_4662, sar:SAR0971

Subsystem: Drug metabolism - cytochrome P450